Delftia acidovorans SPH-1 (cgj-tang/MAMBO_MCMC_run): Methionine Metabolism
Organism: Delftia acidovorans
8 reactions and 14 genes.
The model file names no subsystems; reactions are grouped by the subsystem or pathway that their identifiers have in BiGG, VMH, KEGG or MetaCyc, so a group may be only a fragment of its pathway.

1. homoserine O-trans-acetylase, EC 2.3.1.31
   Acetyl-CoA + L-homoserine <=> O-Acetyl-L-homoserine + Coenzyme A  (cytosol)
   Genes: 398578.3.peg.6025

2. O-acetylhomoserine (thiol)-lyase, EC 2.5.1.49
   O-Acetyl-L-homoserine + Hydrogen sulfide => acetate + proton + L-homocysteine  (cytosol)
   Genes: 398578.3.peg.4750 or 398578.3.peg.4814 or 398578.3.peg.4942 or 398578.3.peg.5598

3. cystathionine beta-synthase, EC 4.2.1.22
   L-homocysteine + L-serine => L-cystathionine + Water  (cytosol)

4. cystathionine g-lyase, EC 4.4.1.1
   L-cystathionine + Water => 2-Oxobutanoate + L-cysteine + Ammonium  (cytosol)

5. cystathionine b-lyase, EC 4.4.1.8
   L-cystathionine + Water => L-homocysteine + Ammonium + pyruvate  (cytosol)
   Genes: 398578.3.peg.277 or 398578.3.peg.4022 or 398578.3.peg.5755

6. methionine adenosyltransferase, EC 1.1.1.40
   ATP + Water + L-methionine => S-Adenosyl-L-methionine + hydrogenphosphate + Diphosphate  (cytosol)
   Genes: g.1274.peg.5170

7. S-ribosylhomocysteine cleavage enzyme, EC 4.4.1.21
   S-Ribosyl-L-homocysteine => 4,5-dihydroxy-2,3-pentanedione + L-homocysteine  (cytosol)

8. O-succinylhomoserine lyase (H2S), irreversible, EC 4.2.99.9
   Hydrogen sulfide + O-Succinyl-L-homoserine => proton + L-homocysteine + Succinate  (cytosol)
   Genes: g.1274.peg.4468 or g.1274.peg.4485 or g.1274.peg.4989 or g.1274.peg.5199 or g.1274.peg.5663